I48 (AGStecher/OMM12-Resource): dTMP de novo biosynthesis (mitochondrial)
Organism: Bacteroides caecimuris
10 reactions and 3 genes.

- 5-10-Methylenetetrahydrofolate + dUMP => Dihydrofolate + dTMP in the cytosol. 5,10-Methylenetetrahydrofolate:dUMP C-methyltransferase (EC 2.1.1.45), encoded by QQR16665_1.
- 5-10-Methylenetetrahydrofolate + dUMP + FMNH2 <=> H+ + FMN + Tetrahydrofolate + dTMP in the cytosol. TMDSf (EC 2.1.1.45), encoded by QQR16665_1.
- NAD + Tetrahydrofolate <=> H+ + NADH + Dihydrofolate in the cytosol. 5,6,7,8-Tetrahydrofolate:NAD+ oxidoreductase (EC 1.5.1.3, 1.5.1.4), encoded by QQR16664_1.
- NADP + Tetrahydrofolate <=> H+ + NADPH + Dihydrofolate in the cytosol. 5,6,7,8-Tetrahydrofolate:NADP+ oxidoreductase (EC 1.5.1.3, 1.5.1.4), encoded by QQR16664_1.
- NAD + Dihydrofolate <=> H+ + NADH + Folate in the cytosol. Dihydrofolate:NAD+ oxidoreductase (EC 1.5.1.3, 1.5.1.4), encoded by QQR16664_1.
- H+ + NADPH + Folate => NADP + Dihydrofolate in the cytosol. Dihydrofolate:NADP+ oxidoreductase (EC 1.5.1.3, 1.5.1.4), encoded by QQR16664_1.
- 2 H+ + 2 NADPH + Folate => 2 NADP + Tetrahydrofolate in the cytosol. 5,6,7,8-tetrahydrofolate:NADP+ oxidoreductase (EC 1.5.1.3, 1.5.1.4), encoded by QQR16664_1.
- H2O + Glycine + 5-10-Methylenetetrahydrofolate <=> L-Serine + Tetrahydrofolate in the cytosol. 5,10-Methylenetetrahydrofolate:glycine hydroxymethyltransferase (EC 2.1.2.1), encoded by QQR17418_1.
- L-Serine + H4MPT => H2O + Glycine + 5,10-Methylenetetrahydromethanopterin in the cytosol. 5,10-methylenetetrahydromethanopterin:glycine hydroxymethyltransferase (EC 2.1.2.1), encoded by QQR17418_1. Closed in the default model.
- 2 H+ + 2 NADH + Folate => 2 NAD + Tetrahydrofolate in the cytosol. 5,6,7,8-Tetrahydrofolate:NAD+ oxidoreductase (EC 1.5.1.3, 1.5.1.4), encoded by QQR16664_1.

Genes: QQR16664_1, QQR17418_1, QQR16665_1